Fatty Acid Degradation in Empedobacter brevis NBRC 14943 = ATCC 43319
Subsystem of 1218108.3 (emmamglass/ProbioticsAndWomensHealth), a genome-scale metabolic model of Empedobacter brevis NBRC 14943 = ATCC 43319. It holds 7 reactions and 17 genes.
The model file names no subsystems; reactions are grouped by the subsystem or pathway that their identifiers have in BiGG, VMH, KEGG or MetaCyc, so a group may be only a fragment of its pathway.
Identifiers like bxe:Bxe_C1266 are KEGG genes, often of other species, which seem to stand in for this genome's matching genes.

1. primary_alcohol:NAD+ oxidoreductase (rxn05871_c), EC 1.1.1.1, 1.1.1.71
   1-Alcohol + NAD <-> NADH + H+ + RCHO  (cytosol)
   Genes: bxe:Bxe_C1266 or paej:H70737_30070 or efd:EFD32_0104

2. Aldehyde:NAD+ oxidoreductase (rxn15053_c), EC 1.2.1.3, 1.2.1.5
   RCHO + H2O + NAD <-> Fatty acid + NADH + 2 H+  (cytosol)
   Genes: elb:VO54_01072 or sld:T261_0279 or ebv:F0358_13815 or ebv:F0358_11790 or chk:D4L85_31480

3. Butanoyl-CoA:oxygen 2-oxidoreductase (rxn31412_c), EC 1.3.3.6, 1.3.8.1, 1.3.99.-
   FAD + Butyryl-CoA <-> Crotonyl-CoA + FADH2  (cytosol)
   Genes: fnu:FN1424 or eat:EAT1b_0815 or chy:CHY_1350 or gaa:HX109_08920

4. Probable Enoyl-Coa Hydratase/Isomerase (rxn34630_c), EC 4.2.1.-, 4.2.1.17, 4.2.1.55
   Crotonyl-CoA + H2O <-> (S)-3-Hydroxybutyryl-CoA  (cytosol)
   Genes: ebv:F0358_05990

5. Long-Chain-3-Hydroxyacyl-Coa Dehydrogenase (rxn27455_c), EC 1.1.1.211, 1.1.1.35
   NAD + (S)-3-Hydroxybutyryl-CoA <-> NADH + H+ + Acetoacetyl-CoA  (cytosol)
   Genes: ebv:F0358_01185

6. Acetyl-Coa C-Acyltransferase, Putative / 3-Ketoacyl-Coa Thiolase, Putative (rxn31210_c), EC 2.3.1.9
   2 Acetyl-CoA <-> CoA + Acetoacetyl-CoA  (cytosol)
   Genes: ebv:F0358_16930

7. Glutaryl-CoA:(acceptor) 2,3-oxidoreductase (decarboxylating) (rxn01802_c), EC 1.3.99.7
   FAD + H+ + Glutaryl-CoA <-> CO2 + Crotonyl-CoA + FADH2  (cytosol)
   Genes: ebv:F0358_11785 or ebv:F0358_09430

Genes: ebv:F0358_05990, elb:VO54_01072, sld:T261_0279, ebv:F0358_13815, ebv:F0358_11790, chk:D4L85_31480, bxe:Bxe_C1266, paej:H70737_30070, efd:EFD32_0104, fnu:FN1424, eat:EAT1b_0815, chy:CHY_1350, gaa:HX109_08920, ebv:F0358_11785, ebv:F0358_09430, ebv:F0358_16930, ebv:F0358_01185